# Quorum sensing - Streptococcus agalactiae NGBS572
KEGG pathway sagg02024
Organism: Streptococcus agalactiae NGBS572 (Prokaryotes > Bacteria > Bacilli > Streptococcus)
Derived from the reference map by orthology, which does not show that the pathway is active here.
Class: Cellular Processes > Cellular community - prokaryotes

[Interactions and regulation (reference wiring, genes placed by orthology)]
  EN73_09350 [agrA] induces expression of EN73_09350 [agrA].
  Oxygen activates EN73_05205 [ciaH]/EN73_06525 [ciaH].
  EN73_05205 [ciaH]/EN73_06525 [ciaH] activates EN73_05210 [ciaR] by phosphorylation.
  EN73_00415 [comR] induces expression of EN73_00700 [comX1_2].
  EN73_01805 [luxS] is linked to R-THMF (relation type not given).

[Genes]
  EN73_01805: S-ribosylhomocysteinase [K07173; EC 4.4.1.21]
  EN73_02775: anthranilate synthase subunit II [K01658; EC 4.1.3.27]
  EN73_07025: glycosyl transferase family 2 [K12990; EC 2.4.1.-]
  EN73_08260: phospho-2-dehydro-3-deoxyheptonate aldolase [K01626; EC 2.5.1.54]
  EN73_07760: branched-chain amino acid ABC transporter substrate-binding protein [K01999]
  EN73_07755: ABC transporter permease [K01997]
  EN73_07750: branched-chain amino acid ABC transporter permease [K01998]
  EN73_07745: branched-chain amino acid ABC transporter ATP-binding protein [K01995]
  EN73_07740: amino acid ABC transporter ATPase [K01996]
  EN73_02800: long-chain fatty acid--CoA ligase [K01897; EC 6.2.1.3]
  EN73_04175: riboflavin biosynthesis protein RibD [K11752; EC 3.5.4.26, 1.1.1.193]
  EN73_09350: accessory gene regulator AgrA [K07707]
  EN73_05205: histidine kinase [K14982; EC 2.7.13.3]
  EN73_06525: histidine kinase [K14982; EC 2.7.13.3]
  EN73_05210: transcriptional regulator [K14983]
  EN73_05180: ABC transporter substrate-binding protein [K15580]
  EN73_00985: ABC transporter substrate-binding protein [K15580]
  EN73_00990: peptide ABC transporter permease [K15581]
  EN73_00995: peptide ABC transporter permease [K15582]
  EN73_01000: peptide ABC transporter ATP-binding protein [K15583]
  EN73_01005: peptide ABC transporter substrate-binding protein [K10823]
  EN73_00415: Cro/Cl family transcriptional regulator [K20342]
  EN73_00700: competence protein ComX [K12296]
  EN73_07350: transcriptional regulator [K20373]
  EN73_01440: MutR family transcriptional regulator [K20373]
  EN73_01210: nickel ABC transporter substrate-binding protein [K02035]
  EN73_01215: ABC transporter permease [K02033]
  EN73_01220: peptide ABC transporter permease [K02034]
  EN73_01225: ATPase [K02031]
  EN73_01230: nickel ABC transporter ATP-binding protein [K02032]
  EN73_09205: tagatose-bisphosphate aldolase [K01635; EC 4.1.2.40]
  EN73_07885: membrane protein [K03217]
  EN73_02340: membrane protein [K03217]
  secE (EN73_09870): preprotein translocase subunit SecE [K03073]
  EN73_07320: preprotein translocase subunit SecG [K03075]
  EN73_06825: preprotein translocase subunit SecY [K03076]
  EN73_00565: preprotein translocase subunit SecY [K03076]
  EN73_09150: preprotein translocase subunit YajC [K03210]
  EN73_06805: preprotein translocase subunit SecA [K03070; EC 7.4.2.8]
  EN73_08265: preprotein translocase subunit SecA [K03070; EC 7.4.2.8]
  EN73_04080: cell division protein FtsY [K03110]
  EN73_05195: signal recognition particle [K03106; EC 3.6.5.4]
